Pathway: Nucleotide excision repair - Streptococcus pyogenes MGAS315 (serotype M3)
KEGG pathway spg03420
Organism: Streptococcus pyogenes MGAS315 (serotype M3) (Prokaryotes > Bacteria > Bacilli > Streptococcus)
Projected from a reference pathway through KEGG orthologs, so not all of it need apply to this organism.
Class: Genetic Information Processing > Replication and repair

Nucleotide excision repair (NER) is a mechanism to recognize and repair bulky DNA damage caused by compounds, environmental carcinogens, and exposure to UV-light. In humans hereditary defects in the NER pathway are linked to at least three diseases: xeroderma pigmentosum (XP), Cockayne syndrome (CS), and trichothiodystrophy (TTD). The repair of damaged DNA involves at least 30 polypeptides within two different sub-pathways of NER known as transcription-coupled repair (TCR-NER) and global genome repair (GGR-NER). TCR refers to the expedited repair of lesions located in the actively transcribed strand of genes by RNA polymerase II (RNAP II). In GGR-NER the first step of damage recognition involves XPC-hHR23B complex together with XPE complex (in prokaryotes, uvrAB complex). The following steps of GGR-NER and TCR-NER are similar.

Genes
trcF (SpyM3_0006): putative transcription-repair coupling factor [K03723; EC 5.6.2.4]
uvrA (SpyM3_1577): putative excinuclease ABC (subunit A) [K03701]
uvrB (SpyM3_0996): putative excinuclease ABC (subunit B) [K03702]
uvrC (SpyM3_0749): putative excinuclease ABC (subunit C) [K03703]
pcrA (SpyM3_0901): putative ATP-dependent DNA helicase [K03657; EC 5.6.2.4]
polA.1 (SpyM3_0145): DNA-directed DNA polymerase I [K02335; EC 2.7.7.7]
lig (SpyM3_0491): putative DNA ligase [K01972; EC 6.5.1.2]
